A KEGG organism pathway
Organism: Acropora digitifera (stony coral) (Eukaryotes > Animals > other Eumetazoa > Cnidarians) (part 4 of 10)
The steps and any description are KEGG's general ones. This genome's genes are matched to them by orthology.

[Reaction sequence 46]
Step 2: 3-Phosphonooxypyruvate <=> O-Phospho-L-serine. O-Phospho-L-serine + 2-Oxoglutarate <=> 3-Phosphonooxypyruvate + L-Glutamate (R04173, EC 2.6.1.52). Catalysed by phosphoserine aminotransferase: 107350905.
Step 3: O-Phospho-L-serine <=> L-Serine. O-Phospho-L-serine + H2O <=> L-Serine + Orthophosphate (R00582, EC 3.1.3.3). Catalysed by phosphoserine phosphatase: 107355877.

[Reaction sequence 47]
Step 1: Dimethylallyl diphosphate + Isopentenyl diphosphate <=> Geranyl diphosphate. Dimethylallyl diphosphate + Isopentenyl diphosphate <=> Diphosphate + Geranyl diphosphate (R01658, EC 2.5.1.1). Catalysed by farnesyl diphosphate synthase: 107344174; geranylgeranyl diphosphate synthase, type III: 107329885.
Step 2: Geranyl diphosphate + Isopentenyl diphosphate <=> trans,trans-Farnesyl diphosphate. Geranyl diphosphate + Isopentenyl diphosphate <=> Diphosphate + trans,trans-Farnesyl diphosphate (R02003, EC 2.5.1.10). Catalysed by farnesyl diphosphate synthase: 107344174; geranylgeranyl diphosphate synthase, type III: 107329885.
Step 3: trans,trans-Farnesyl diphosphate + Isopentenyl diphosphate <=> Geranylgeranyl diphosphate. trans,trans-Farnesyl diphosphate + Isopentenyl diphosphate <=> Diphosphate + Geranylgeranyl diphosphate (R02061, EC 2.5.1.29). Catalysed by geranylgeranyl diphosphate synthase, type III: 107329885.

[Reaction sequence 48]
Step 1: (Gal)2 (GlcA)1 (Xyl)1 (Ser)1 <=> (Gal)2 (GalNAc)1 (GlcA)1 (Xyl)1 (Ser)1. UDP-N-acetyl-D-galactosamine + G00157 <=> UDP + G00158 (R05929, EC 2.4.1.174). Catalysed by chondroitin sulfate N-acetylgalactosaminyltransferase 1/2: 107339026, 107343332.
Step 2: (Gal)2 (GalNAc)1 (GlcA)1 (Xyl)1 (Ser)1 <=> (Gal)2 (GalNAc)1 (GlcA)2 (Xyl)1 (Ser)1. UDP-D-glucuronate + G00158 <=> UDP + G00159 (R05931, EC 2.4.1.226). Catalysed by chondroitin polymerizing factor 2: 107329283; chondroitin sulfate synthase: 107342345, 107357616.
Step 3: (Gal)2 (GalNAc)1 (GlcA)2 (Xyl)1 (Ser)1 <=> (Gal)2 (GalNAc)2 (GlcA)2 (Xyl)1 (Ser)1. UDP-N-acetyl-D-galactosamine + G00159 <=> UDP + G00160 (R05932, EC 2.4.1.175). Catalysed by chondroitin sulfate synthase: 107342345, 107357616.

[Reaction sequence 49]
Step 1: (Gal)2 (GlcA)1 (Xyl)1 (Ser)1 <=> (Gal)2 (GlcA)1 (GlcNAc)1 (Xyl)1 (Ser)1. UDP-N-acetyl-D-glucosamine + G00157 <=> UDP + G00162 (R05930, EC 2.4.1.223). Catalysed by alpha-1,4-N-acetylglucosaminyltransferase EXTL3: 107341811.
Step 2: (Gal)2 (GlcA)1 (GlcNAc)1 (Xyl)1 (Ser)1 <=> (Gal)2 (GlcA)2 (GlcNAc)1 (Xyl)1 (Ser)1. UDP-D-glucuronate + G00162 <=> UDP + G00163 (R05935, EC 2.4.1.225). Catalysed by glucuronyl/N-acetylglucosaminyl transferase EXT1: 107336815; glucuronyl/N-acetylglucosaminyl transferase EXT2: 107336652, 107358713.
Step 3: (Gal)2 (GlcA)2 (GlcNAc)1 (Xyl)1 (Ser)1 <=> (Gal)2 (GlcA)2 (GlcNAc)2 (Xyl)1 (Ser)1. UDP-N-acetyl-D-glucosamine + G00163 <=> UDP + G00164 (R05936, EC 2.4.1.224). Catalysed by alpha-1,4-N-acetylglucosaminyltransferase EXTL3: 107341811.

[Reaction sequence 50]
Step 1: L-Arginine <=> Guanidinoacetate. L-Arginine + Glycine <=> L-Ornithine + Guanidinoacetate (R00565, EC 2.1.4.1). Catalysed by glycine amidinotransferase: 107328199, 107335258, 107358664, 107358668.
Step 2: Guanidinoacetate <=> Creatine. S-Adenosyl-L-methionine + Guanidinoacetate <=> S-Adenosyl-L-homocysteine + Creatine (R01883, EC 2.1.1.2). Catalysed by guanidinoacetate N-methyltransferase: 107336691.
Step 3: Creatine <=> Phosphocreatine. ATP + Creatine <=> ADP + Phosphocreatine (R01881, EC 2.7.3.2). Catalysed by creatine kinase: 107331997, 107332524, 107354837.
Step 4: Phosphocreatine <=> Creatinine. Phosphocreatine <=> Creatinine + Orthophosphate (R07420). Non-enzymatic.

[Reaction sequence 51]
Step 1: L-Glutamate <=> L-Glutamyl 5-phosphate. ATP + L-Glutamate <=> ADP + L-Glutamyl 5-phosphate (R00239, EC 2.7.2.11). Catalysed by delta-1-pyrroline-5-carboxylate synthetase: 107355555.
Step 2: L-Glutamyl 5-phosphate <=> L-Glutamate 5-semialdehyde. L-Glutamate 5-semialdehyde + Orthophosphate + NADP+ <=> L-Glutamyl 5-phosphate + NADPH + H+ (R03313, EC 1.2.1.41). Catalysed by delta-1-pyrroline-5-carboxylate synthetase: 107355555.
Step 3: L-Glutamate 5-semialdehyde <=> (S)-1-Pyrroline-5-carboxylate. L-Glutamate 5-semialdehyde <=> (S)-1-Pyrroline-5-carboxylate + H2O (R03314). Non-enzymatic.
Step 4: (S)-1-Pyrroline-5-carboxylate <=> L-Proline. Reaction R01251 (107338396, 107339935), as in step 3 of reaction sequence 44.

[Reaction sequence 52]
Step 1: Triacylglycerol <=> 1,2-Diacyl-sn-glycerol. Triacylglycerol + H2O <=> 1,2-Diacyl-sn-glycerol + Fatty acid (R02250, EC 3.1.1.3). Catalysed by pancreatic triacylglycerol lipase: 107329024, 107356119; pancreatic lipase-related protein 1: 107329026, 107338288, 107338289, 107351835; pancreatic lipase-related protein 2: 107333269, 107350010, 107351834; patatin-like phospholipase domain-containing protein 2: 107346163.
Step 2: 1,2-Diacyl-sn-glycerol <=> 1-Acylglycerol. 1,2-Diacyl-sn-glycerol + H2O <=> 1-Acylglycerol + Fatty acid (R02687, EC 3.1.1.3). Catalysed by pancreatic triacylglycerol lipase: 107329024, 107356119; pancreatic lipase-related protein 1: 107329026, 107338288, 107338289, 107351835; pancreatic lipase-related protein 2: 107333269, 107350010, 107351834; patatin-like phospholipase domain-containing protein 2: 107346163.
Step 3: 1-Acylglycerol <=> Glycerol. 1-Acylglycerol + H2O <=> Glycerol + Fatty acid (R01351, EC 3.1.1.23). Catalysed by acylglycerol lipase: 107350256, 107354360; abhydrolase domain-containing protein 16A: 107344751.

[Reaction sequence 53]
Step 1: Propanoyl-CoA <=> (S)-Methylmalonyl-CoA. ATP + Propanoyl-CoA + HCO3- <=> ADP + Orthophosphate + (S)-Methylmalonyl-CoA (R01859, EC 6.4.1.3). Catalysed by propionyl-CoA carboxylase alpha subunit: 107345276; propionyl-CoA carboxylase beta subunit: 107327488, 107340305.
Step 2: (S)-Methylmalonyl-CoA <=> (R)-Methylmalonyl-CoA. (R)-Methylmalonyl-CoA <=> (S)-Methylmalonyl-CoA (R02765, EC 5.1.99.1). Catalysed by methylmalonyl-CoA/ethylmalonyl-CoA epimerase: 107333622.
Step 3: (R)-Methylmalonyl-CoA <=> Succinyl-CoA (R00833, EC 5.4.99.2). Catalysed by methylmalonyl-CoA mutase: 107357117.

[Reaction sequence 54]
Step 1: Choline <=> Betaine aldehyde. Choline + Acceptor <=> Betaine aldehyde + Reduced acceptor (R01025, EC 1.1.99.1). Catalysed by choline dehydrogenase: 107341977.
Step 2: Betaine aldehyde <=> Betaine. Betaine aldehyde + NAD+ + H2O <=> Betaine + NADH + 2 H+ (R02565, EC 1.2.1.8). Catalysed by aldehyde dehydrogenase family 7 member A1: 107348248. Alternatively: Betaine aldehyde + NADP+ + H2O <=> Betaine + NADPH + 2 H+ (R02566, EC 1.2.1.8). Catalysed by aldehyde dehydrogenase family 7 member A1: 107348248.

[Reaction sequence 55]
Step 1: Choline <=> Choline phosphate. ATP + Choline <=> ADP + Choline phosphate (R01021, EC 2.7.1.32). Catalysed by choline/ethanolamine kinase: 107345151.
Step 2: Choline phosphate <=> CDP-choline. CTP + Choline phosphate <=> Diphosphate + CDP-choline (R01890, EC 2.7.7.15). Catalysed by choline-phosphate cytidylyltransferase: 107345280.
Step 3: CDP-choline <=> Phosphatidylcholine. CDP-choline + 1,2-Diacyl-sn-glycerol <=> CMP + Phosphatidylcholine (R01321, EC 2.7.8.2). Catalysed by choline/ethanolamine phosphotransferase: 107349498.

[Reaction sequence 56]
Step 1: Phosphatidylethanolamine <=> Phosphatidyl-N-methylethanolamine. S-Adenosyl-L-methionine + Phosphatidylethanolamine <=> S-Adenosyl-L-homocysteine + Phosphatidyl-N-methylethanolamine (R02056, EC 2.1.1.17). Catalysed by phosphatidylethanolamine/phosphatidyl-N-methylethanolamine N-methyltransferase: 107332339.
Step 2: Phosphatidyl-N-methylethanolamine <=> Phosphatidyl-N-dimethylethanolamine. S-Adenosyl-L-methionine + Phosphatidyl-N-methylethanolamine <=> S-Adenosyl-L-homocysteine + Phosphatidyl-N-dimethylethanolamine (R03424, EC 2.1.1.71). Catalysed by phosphatidylethanolamine/phosphatidyl-N-methylethanolamine N-methyltransferase: 107332339.
Step 3: Phosphatidyl-N-dimethylethanolamine <=> Phosphatidylcholine. S-Adenosyl-L-methionine + Phosphatidyl-N-dimethylethanolamine <=> S-Adenosyl-L-homocysteine + Phosphatidylcholine (R01320, EC 2.1.1.71). Catalysed by phosphatidylethanolamine/phosphatidyl-N-methylethanolamine N-methyltransferase: 107332339.

[Reaction sequence 57]
Step 1: Ethanolamine <=> Ethanolamine phosphate. ATP + Ethanolamine <=> ADP + Ethanolamine phosphate (R01468, EC 2.7.1.82). Catalysed by ethanolamine kinase: 107349529, 107357875; choline/ethanolamine kinase: 107345151.
Step 2: Ethanolamine phosphate <=> CDP-ethanolamine. CTP + Ethanolamine phosphate <=> Diphosphate + CDP-ethanolamine (R02038, EC 2.7.7.14). Catalysed by ethanolamine-phosphate cytidylyltransferase: 107347758.
Step 3: CDP-ethanolamine <=> Phosphatidylethanolamine. CDP-ethanolamine + 1,2-Diacyl-sn-glycerol <=> CMP + Phosphatidylethanolamine (R02057, EC 2.7.8.1). Catalysed by ethanolaminephosphotransferase: 107337167; choline/ethanolamine phosphotransferase: 107349498.

[Reaction sequence 58]
Step 1: Carbamoyl phosphate + L-Ornithine <=> L-Citrulline. Carbamoyl phosphate + L-Ornithine <=> Orthophosphate + L-Citrulline (R01398, EC 2.1.3.3). Catalysed by ornithine carbamoyltransferase: 107339280.
Step 2: L-Citrulline + L-Aspartate <=> N-(L-Arginino)succinate. ATP + L-Citrulline + L-Aspartate <=> AMP + Diphosphate + N-(L-Arginino)succinate (R01954, EC 6.3.4.5). Catalysed by argininosuccinate synthase: 107330173, 107332923.
Step 3: N-(L-Arginino)succinate <=> L-Arginine + Fumarate. N-(L-Arginino)succinate <=> Fumarate + L-Arginine (R01086, EC 4.3.2.1). Catalysed by argininosuccinate lyase: 107331865.

[Reaction sequence 59]
Step 1: Octanoyl-[acp] <=> [Glycine cleavage system H]-N6-octanoyl-L-lysine. Octanoyl-[acp] + Glycine cleavage system H <=> [Glycine cleavage system H]-N6-octanoyl-L-lysine + Acyl-carrier protein (R12428, EC 2.3.1.181). Catalysed by lipoyl(octanoyl) transferase 2: 107328560.
Step 2: [Glycine cleavage system H]-N6-octanoyl-L-lysine <=> Dihydrolipoylprotein. [Glycine cleavage system H]-N6-octanoyl-L-lysine + [Fe-S] cluster scaffold protein carrying a [4Fe-4S]2+ cluster + 2 S-Adenosyl-L-methionine + 2 Reduced [2Fe-2S] ferredoxin + 8 H+ <=> Dihydrolipoylprotein + [Fe-S] cluster scaffold protein + 2 Hydrogen sulfide + 4 Fe2+ + 2 L-Methionine + 2 5'-Deoxyadenosine + 2 Oxidized [2Fe-2S] ferredoxin (R12424, EC 2.8.1.8). Catalysed by lipoyl synthase: 107357995.
Step 3: Dihydrolipoylprotein <=> Enzyme N6-(dihydrolipoyl)lysine. Dihydrolipoylprotein + Lipoyl-carrier protein E2 <=> Glycine cleavage system H + Enzyme N6-(dihydrolipoyl)lysine (R12432, EC 2.3.1.204). Catalysed by lipoyltransferase 1: 107348464.

[Reaction sequence 60]
Step 1: Betaine <=> N,N-Dimethylglycine. Betaine + L-Homocysteine <=> N,N-Dimethylglycine + L-Methionine (R02821, EC 2.1.1.5). Catalysed by betaine-homocysteine S-methyltransferase: 107340042, 107342964.
Step 2: N,N-Dimethylglycine <=> Sarcosine. N,N-Dimethylglycine + Tetrahydrofolate + Electron-transferring flavoprotein <=> Sarcosine + 5,10-Methylenetetrahydrofolate + Reduced electron-transferring flavoprotein (R01565, EC 1.5.8.4). Catalysed by dimethylglycine dehydrogenase: 107342978.
Step 3: Sarcosine <=> Glycine. Sarcosine + Tetrahydrofolate + Electron-transferring flavoprotein <=> Glycine + 5,10-Methylenetetrahydrofolate + Reduced electron-transferring flavoprotein (R00611, EC 1.5.8.3). Catalysed by sarcosine dehydrogenase: 107344630.

[Reaction sequence 61]
Step 1: D-Mannose <=> D-Mannose 6-phosphate. ATP + D-Mannose <=> ADP + D-Mannose 6-phosphate (R01326, EC 2.7.1.1). Catalysed by hexokinase: 107330418, 107334407.
Step 2: D-Mannose 6-phosphate <=> D-Mannose 1-phosphate (R01818, EC 5.4.2.8). Catalysed by phosphomannomutase: 107346897, 107346932.
Step 3: D-Mannose 1-phosphate <=> GDP-mannose. GTP + D-Mannose 1-phosphate <=> Diphosphate + GDP-mannose (R00885, EC 2.7.7.13). Catalysed by mannose-1-phosphate guanylyltransferase: 107329074, 107351914.

[Reaction sequence 62 (genes listed for only part of it)]
Step 1: Putrescine <=> N-Acetylputrescine. Reaction R01156. No gene is listed for this step.
Step 2: N-Acetylputrescine <=> N4-Acetylaminobutanal. N-Acetylputrescine + H2O + Oxygen <=> N4-Acetylaminobutanal + Ammonia + Hydrogen peroxide (R04025, EC 1.4.3.4). Catalysed by monoamine oxidase: 107339509, 107356521, 107358276.
Step 3: N4-Acetylaminobutanal <=> 4-Acetamidobutanoate. N4-Acetylaminobutanal + NAD+ + H2O <=> 4-Acetamidobutanoate + NADH + H+ (R05050, EC 1.2.1.3). Catalysed by aldehyde dehydrogenase (NAD+): 107333300, 107349609; aldehyde dehydrogenase family 9 member A1: 107327307; aldehyde dehydrogenase family 7 member A1: 107348248.
Step 4: 4-Acetamidobutanoate <=> 4-Aminobutanoate. Reaction R01987. No gene is listed for this step.

[Reaction sequence 63]
Step 1: L-Glutamate <=> gamma-L-Glutamyl-L-cysteine. ATP + L-Glutamate + L-Cysteine <=> ADP + Orthophosphate + gamma-L-Glutamyl-L-cysteine (R00894, EC 6.3.2.2). Catalysed by glutamate---cysteine ligase catalytic subunit: 107341718; glutamate---cysteine ligase regulatory subunit: 107343423.
Step 2: gamma-L-Glutamyl-L-cysteine <=> Glutathione. ATP + gamma-L-Glutamyl-L-cysteine + Glycine <=> ADP + Orthophosphate + Glutathione (R00497, EC 6.3.2.3). Catalysed by glutathione synthase: 107348972.

[Reaction sequence 64]
Step 1: Sphingosine <=> Sphingosine 1-phosphate. Sphingosine + ATP <=> Sphingosine 1-phosphate + ADP (R01926, EC 2.7.1.91). Catalysed by sphingosine kinase: 107345603.
Step 2: Sphingosine 1-phosphate <=> Ethanolamine phosphate. Sphingosine 1-phosphate <=> Ethanolamine phosphate + Hexadecenal (R06516, EC 4.1.2.27). Catalysed by sphinganine-1-phosphate aldolase: 107346560.

[Reaction sequence 65]
Step 1: Starch <=> D-Glucose 1-phosphate. Starch + Orthophosphate <=> Amylose + D-Glucose 1-phosphate (R02111, EC 2.4.1.1). Catalysed by glycogen phosphorylase: 107354591; glycogen debranching enzyme: 107330168, 107358137.
Step 2: D-Glucose 1-phosphate <=> D-Glucose 6-phosphate (R08639, EC 5.4.2.2). Catalysed by phosphoglucomutase: 107347751.

[Reaction sequence 66]
Step 1: GDP-mannose <=> GDP-4-dehydro-6-deoxy-D-mannose. GDP-mannose <=> GDP-4-dehydro-6-deoxy-D-mannose + H2O (R00888, EC 4.2.1.47). Catalysed by GDPmannose 4,6-dehydratase: 107355685.
Step 2: GDP-4-dehydro-6-deoxy-D-mannose <=> GDP-L-fucose. GDP-L-fucose + NADP+ <=> GDP-4-dehydro-6-deoxy-D-mannose + NADPH + H+ (R05692, EC 1.1.1.271). Catalysed by GDP-L-fucose synthase: 107327501.

[Reaction sequence 67]
Step 1: L-Fucose <=> L-Fucose 1-phosphate. ATP + L-Fucose <=> ADP + L-Fucose 1-phosphate (R03161, EC 2.7.1.52). Catalysed by fucokinase: 107342267.
Step 2: L-Fucose 1-phosphate <=> GDP-L-fucose. GTP + L-Fucose 1-phosphate <=> Diphosphate + GDP-L-fucose (R01951, EC 2.7.7.30). Catalysed by fucose-1-phosphate guanylyltransferase: 107347660.

[Reaction sequence 68 (genes listed for only part of it)]
Step 1: L-Lysine <=> N6-(L-1,3-Dicarboxypropyl)-L-lysine. N6-(L-1,3-Dicarboxypropyl)-L-lysine + NADP+ + H2O <=> L-Lysine + 2-Oxoglutarate + NADPH + H+ (R00716, EC 1.5.1.8). Catalysed by alpha-aminoadipic semialdehyde synthase: 107348484.
Step 2: N6-(L-1,3-Dicarboxypropyl)-L-lysine <=> L-2-Aminoadipate 6-semialdehyde. N6-(L-1,3-Dicarboxypropyl)-L-lysine + NAD+ + H2O <=> L-Glutamate + L-2-Aminoadipate 6-semialdehyde + NADH + H+ (R02313, EC 1.5.1.9). Catalysed by alpha-aminoadipic semialdehyde synthase: 107348484.
Step 3: L-2-Aminoadipate 6-semialdehyde <=> L-2-Aminoadipate. L-2-Aminoadipate 6-semialdehyde + NAD+ + H2O <=> L-2-Aminoadipate + NADH + H+ (R03102, EC 1.2.1.31). Catalysed by aldehyde dehydrogenase family 7 member A1: 107348248. Alternatively: L-2-Aminoadipate 6-semialdehyde + NADP+ + H2O <=> L-2-Aminoadipate + NADPH + H+ (R03103, EC 1.2.1.31). Catalysed by aldehyde dehydrogenase family 7 member A1: 107348248.
Step 4: L-2-Aminoadipate <=> 2-Oxoadipate. Reaction R01939. No gene is listed for this step.
Step 5: 2-Oxoadipate + Enzyme N6-(lipoyl)lysine => [Dihydrolipoyllysine-residue succinyltransferase] S-glutaryldihydrolipoyllysine. Reaction R01940 or R13166 then R13167. No gene is listed for this step.
Step 6: [Dihydrolipoyllysine-residue succinyltransferase] S-glutaryldihydrolipoyllysine => Glutaryl-CoA. Glutaryl-CoA + Enzyme N6-(dihydrolipoyl)lysine <=> CoA + [Dihydrolipoyllysine-residue succinyltransferase] S-glutaryldihydrolipoyllysine (R02571, EC 2.3.1.61). Catalysed by 2-oxoglutarate dehydrogenase E2 component (dihydrolipoamide succinyltransferase): 107349215.
* Alternative to steps 5-6: 2-Oxoadipate <=> Glutaryl-CoA. 2-Oxoadipate + CoA + NAD+ <=> Glutaryl-CoA + CO2 + NADH + H+ (R01933, EC 1.2.1.-). Catalysed by dihydrolipoyl dehydrogenase: 107346099; 2-oxoglutarate dehydrogenase E2 component (dihydrolipoamide succinyltransferase): 107349215.
Step 7: New starting compound: Enzyme N6-(dihydrolipoyl)lysine <=> Enzyme N6-(lipoyl)lysine. Reaction R07618 (107346099), as in step 6 of reaction sequence 5.
Step 8: From the product of step 6: Glutaryl-CoA <=> Crotonoyl-CoA. Glutaryl-CoA + Electron-transferring flavoprotein <=> Crotonoyl-CoA + Reduced electron-transferring flavoprotein + CO2 (R02488, EC 1.3.8.6). Catalysed by glutaryl-CoA dehydrogenase: 107353633, 107354835.
Step 9: Crotonoyl-CoA <=> (S)-3-Hydroxybutanoyl-CoA. Reaction R03026 (107354050, 107354051, 107334024), as in step 26 of reaction sequence 2.
Step 10: (S)-3-Hydroxybutanoyl-CoA <=> Acetoacetyl-CoA. Reaction R01975 (107338199), as in step 27 of reaction sequence 2.

[Reaction sequence 69]
Step 1: L-Leucine <=> 4-Methyl-2-oxopentanoate. L-Leucine + 2-Oxoglutarate <=> 4-Methyl-2-oxopentanoate + L-Glutamate (R01090, EC 2.6.1.42). Catalysed by branched-chain amino acid aminotransferase: 107332809, 107348472.
Step 2: 4-Methyl-2-oxopentanoate + Enzyme N6-(lipoyl)lysine => [Dihydrolipoyllysine-residue (2-methylpropanoyl)transferase] S-(3-methylbutanoyl)dihydrolipoyllysine. 4-Methyl-2-oxopentanoate + Thiamin diphosphate <=> 3-Methyl-1-hydroxybutyl-ThPP + CO2 (R07601, EC 1.2.4.4). Catalysed by 2-oxoisovalerate dehydrogenase E1 component subunit alpha: 107331174; 2-oxoisovalerate dehydrogenase E1 component subunit beta: 107343196. Then: 3-Methyl-1-hydroxybutyl-ThPP + Enzyme N6-(lipoyl)lysine <=> [Dihydrolipoyllysine-residue (2-methylpropanoyl)transferase] S-(3-methylbutanoyl)dihydrolipoyllysine + Thiamin diphosphate (R07602, EC 1.2.4.4). Catalysed by 2-oxoisovalerate dehydrogenase E1 component subunit alpha: 107331174; 2-oxoisovalerate dehydrogenase E1 component subunit beta: 107343196.
Step 3: [Dihydrolipoyllysine-residue (2-methylpropanoyl)transferase] S-(3-methylbutanoyl)dihydrolipoyllysine <=> 3-Methylbutanoyl-CoA + Enzyme N6-(dihydrolipoyl)lysine. 3-Methylbutanoyl-CoA + Enzyme N6-(dihydrolipoyl)lysine <=> CoA + [Dihydrolipoyllysine-residue (2-methylpropanoyl)transferase] S-(3-methylbutanoyl)dihydrolipoyllysine (R04097, EC 2.3.1.168). Catalysed by 2-oxoisovalerate dehydrogenase E2 component (dihydrolipoyl transacylase): 107336470, 107357083.
Step 4: Enzyme N6-(dihydrolipoyl)lysine <=> Enzyme N6-(lipoyl)lysine. Reaction R07618 (107346099), as in step 6 of reaction sequence 5.
Step 5: From the product of step 3: 3-Methylbutanoyl-CoA <=> 3-Methylcrotonyl-CoA. 3-Methylbutanoyl-CoA + FAD <=> 3-Methylcrotonyl-CoA + FADH2 (R04095, EC 1.3.8.4). Catalysed by isovaleryl-CoA dehydrogenase: 107329960, 107350000.
Step 6: 3-Methylcrotonyl-CoA <=> 3-Methylglutaconyl-CoA. ATP + 3-Methylcrotonyl-CoA + HCO3- <=> ADP + Orthophosphate + 3-Methylglutaconyl-CoA (R04138, EC 6.4.1.4). Catalysed by 3-methylcrotonyl-CoA carboxylase beta subunit: 107331689, 107331690, 107358300.
Step 7: 3-Methylglutaconyl-CoA <=> (S)-3-Hydroxy-3-methylglutaryl-CoA. (S)-3-Hydroxy-3-methylglutaryl-CoA <=> 3-Methylglutaconyl-CoA + H2O (R02085, EC 4.2.1.18). Catalysed by methylglutaconyl-CoA hydratase: 107331777.
Step 8: (S)-3-Hydroxy-3-methylglutaryl-CoA <=> Acetoacetate. (S)-3-Hydroxy-3-methylglutaryl-CoA <=> Acetyl-CoA + Acetoacetate (R01360, EC 4.1.3.4). Catalysed by hydroxymethylglutaryl-CoA lyase: 107331521, 107352609.

[Reaction sequence 70]
Step 1: 1-Phosphatidyl-D-myo-inositol <=> (GlcNAc)1 (Ino-P)1. UDP-N-acetyl-D-glucosamine + 1-Phosphatidyl-D-myo-inositol <=> UDP + G00143 (R05916, EC 2.4.1.198). Catalysed by phosphatidylinositol N-acetylglucosaminyltransferase subunit A: 107328217; phosphatidylinositol N-acetylglucosaminyltransferase subunit H: 107348760; phosphatidylinositol N-acetylglucosaminyltransferase subunit C: 107329764, 107344617; phosphatidylinositol N-acetylglucosaminyltransferase subunit Q: 107355775; phosphatidylinositol N-acetylglucosaminyltransferase subunit P: 107333865; dolichol phosphate-mannose biosynthesis regulatory protein: 107352060.
Step 2: (GlcNAc)1 (Ino-P)1 <=> (GlcN)1 (Ino-P)1. G00143 + H2O <=> G00144 + Acetate (R05917, EC 3.5.1.89). Catalysed by N-acetylglucosaminylphosphatidylinositol deacetylase: 107340845.
Step 3: (GlcN)1 (Ino-P)1 <=> (GlcN)1 (Ino(acyl)-P)1. G00144 + Palmitoyl-CoA <=> G00145 + CoA (R05918, EC 2.3.-.-). Catalysed by glucosaminylphosphatidylinositol acyltransferase: 107338930.
Step 4: (GlcN)1 (Ino(acyl)-P)1 <=> (GlcN)1 (Ino(acyl)-P)1 (Man)1. Dolichyl phosphate D-mannose + G00145 <=> Dolichyl phosphate + G00146 (R05919, EC 2.4.1.-). Catalysed by GPI mannosyltransferase 1 subunit M: 107331621; GPI mannosyltransferase 1 subunit X: 107346947.
Step 5: (GlcN)1 (Ino(acyl)-P)1 (Man)1 <=> (GlcN)1 (Ino(acyl)-P)1 (Man)2. G00146 + Dolichyl phosphate D-mannose <=> G13128 + Dolichyl phosphate (R12350, EC 2.4.1.-). Catalysed by GPI mannosyltransferase 2: 107354192.
Step 6: (GlcN)1 (Ino(acyl)-P)1 (Man)2 <=> (GlcN)1 (Ino(acyl)-P)1 (Man)2 (EtN)1 (P)1. G13128 + Phosphatidylethanolamine <=> G00148 + 1,2-Diacyl-sn-glycerol (R12351, EC 2.7.-.-). Catalysed by GPI ethanolamine phosphate transferase 1: 107328732.
Step 7: (GlcN)1 (Ino(acyl)-P)1 (Man)2 (EtN)1 (P)1 <=> (GlcN)1 (Ino(acyl)-P)1 (Man)3 (EtN)1 (P)1. Dolichyl phosphate D-mannose + G00148 <=> Dolichyl phosphate + G00149 (R05922, EC 2.4.1.-). Catalysed by GPI mannosyltransferase 3: 107342342, 107354247.
Step 8: (GlcN)1 (Ino(acyl)-P)1 (Man)3 (EtN)1 (P)1 <=> (GlcN)1 (Ino(acyl)-P)1 (Man)3 (EtN)2 (P)2. Phosphatidylethanolamine + G00149 <=> 1,2-Diacyl-sn-glycerol + G13044 (R08107, EC 2.7.-.-). Catalysed by GPI ethanolamine phosphate transferase 2/3 subunit F: 107351369; GPI ethanolamine phosphate transferase 3 subunit O: 107348271.
Step 9: (GlcN)1 (Ino(acyl)-P)1 (Man)3 (EtN)2 (P)2 <=> (GlcN)1 (Ino(acyl)-P)1 (Man)3 (EtN)3 (P)3. Phosphatidylethanolamine + G13044 <=> 1,2-Diacyl-sn-glycerol + G13152 (R12702, EC 2.7.-.-). Catalysed by GPI ethanolamine phosphate transferase 2/3 subunit F: 107351369; ethanolamine phosphate transferase 2 subunit G: 107353622.

[Reaction sequence 71 (genes listed for only part of it)]
Step 1: GTP <=> Formamidopyrimidine nucleoside triphosphate. Reaction R00428 (107354896), as in step 1 of reaction sequence 23.
Step 2: Formamidopyrimidine nucleoside triphosphate <=> 2,5-Diaminopyrimidine nucleoside triphosphate. Reaction R05046 (107354896), as in step 2 of reaction sequence 23.
Step 3: 2,5-Diaminopyrimidine nucleoside triphosphate <=> 2,5-Diamino-6-(5'-triphosphoryl-3',4'-trihydroxy-2'-oxopentyl)-amino-4-oxopyrimidine. Reaction R05048 (107354896), as in step 3 of reaction sequence 23.
Step 4: 2,5-Diamino-6-(5'-triphosphoryl-3',4'-trihydroxy-2'-oxopentyl)-amino-4-oxopyrimidine <=> 7,8-Dihydroneopterin 3'-triphosphate. Reaction R04639 (107354896), as in step 4 of reaction sequence 23.
Step 5: 7,8-Dihydroneopterin 3'-triphosphate <=> Dihydroneopterin phosphate. Reaction R04638. No gene is listed for this step.
Step 6: Dihydroneopterin phosphate <=> 7,8-Dihydroneopterin. Reaction R04621. No gene is listed for this step.
* Alternative to steps 5-6: 7,8-Dihydroneopterin 3'-triphosphate <=> 7,8-Dihydroneopterin. 7,8-Dihydroneopterin 3'-triphosphate + 3 H2O <=> 7,8-Dihydroneopterin + 3 Orthophosphate (R04620, EC 3.1.3.1). Catalysed by alkaline phosphatase: 107328878, 107328880, 107332208, 107332266, 107350437, 107350888, 107350928.
Step 7: 7,8-Dihydroneopterin <=> 6-(Hydroxymethyl)-7,8-dihydropterin. Reaction R03504. No gene is listed for this step.
Step 8: 6-(Hydroxymethyl)-7,8-dihydropterin <=> 6-Hydroxymethyl-7,8-dihydropterin diphosphate. Reaction R03503. No gene is listed for this step.
Step 9: From the product of step 7: 6-(Hydroxymethyl)-7,8-dihydropterin <=> Dihydropteroate. Reaction R03066. No gene is listed for this step.
Step 10: From the product of step 8: 6-Hydroxymethyl-7,8-dihydropterin diphosphate <=> Dihydropteroate. Reaction R03067. No gene is listed for this step.
Step 11: Dihydropteroate <=> Dihydrofolate. ATP + Dihydropteroate + L-Glutamate <=> ADP + Orthophosphate + Dihydrofolate (R02237, EC 6.3.2.17). Catalysed by folylpolyglutamate synthase: 107330236, 107337875.
Step 12: Dihydrofolate <=> Tetrahydrofolate. Tetrahydrofolate + NAD+ <=> Dihydrofolate + NADH + H+ (R00936, EC 1.5.1.3). Catalysed by dihydrofolate reductase: 107336641. Alternatively: Tetrahydrofolate + NADP+ <=> Dihydrofolate + NADPH + H+ (R00939, EC 1.5.1.3). Catalysed by dihydrofolate reductase: 107336641.

[Reaction sequence 72 (genes listed for only part of it)]
Step 1: D-Ribulose 1,5-bisphosphate <=> 2-Phosphoglycolate + 3-Phospho-D-glycerate. Reaction R03140. No gene is listed for this step.
Step 2: 2-Phosphoglycolate <=> Glycolate. 2-Phosphoglycolate + H2O <=> Glycolate + Orthophosphate (R01334, EC 3.1.3.18). Catalysed by phosphoglycolate phosphatase: 107338836, 107338844.
Step 3: Glycolate + Oxygen <=> Glyoxylate + Hydrogen peroxide. Reaction R00475. No gene is listed for this step.
Step 4: Hydrogen peroxide => Oxygen. 2 Hydrogen peroxide <=> Oxygen + 2 H2O (R00009, EC 1.11.1.6). Catalysed by catalase: 107328083, 107343403, 107343425.
Step 5: From the product of step 3: Glyoxylate + L-Glutamate <=> 2-Oxoglutarate + Glycine. Glycine + 2-Oxoglutarate <=> Glyoxylate + L-Glutamate (R00372, EC 2.6.1.44). Catalysed by alanine-glyoxylate transaminase / (R)-3-amino-2-methylpropionate-pyruvate transaminase: 107345591, 107346230; alanine-glyoxylate transaminase / serine-glyoxylate transaminase / serine-pyruvate transaminase: 107350955.
* Alternative to step 5: Glyoxylate <=> Glycine. L-Alanine + Glyoxylate <=> Pyruvate + Glycine (R00369, EC 2.6.1.44). Catalysed by alanine-glyoxylate transaminase / (R)-3-amino-2-methylpropionate-pyruvate transaminase: 107345591, 107346230; alanine-glyoxylate transaminase / serine-glyoxylate transaminase / serine-pyruvate transaminase: 107350955.
Step 6: Glycine <=> L-Serine. Reaction R00945 (107336012, 107345628), as in step 1 of reaction sequence 35.
Step 7: L-Serine + Glyoxylate <=> Hydroxypyruvate + Glycine (R00588, EC 2.6.1.45). Catalysed by alanine-glyoxylate transaminase / serine-glyoxylate transaminase / serine-pyruvate transaminase: 107350955.
Step 8: Hydroxypyruvate <=> D-Glycerate. D-Glycerate + NAD+ <=> Hydroxypyruvate + NADH + H+ (R01388, EC 1.1.1.81). Catalysed by glyoxylate/hydroxypyruvate reductase: 107340311, 107347562. Alternatively: D-Glycerate + NADP+ <=> Hydroxypyruvate + NADPH + H+ (R01392, EC 1.1.1.79, 1.1.1.81). Catalysed by glyoxylate/hydroxypyruvate reductase: 107340311, 107347562.
Step 9: D-Glycerate <=> 3-Phospho-D-glycerate. Reaction R01514. No gene is listed for this step.
Step 10: From the product of step 7: Glycine <=> Ammonia. Reaction R01221 (107347020, 107346099, 107349918, 107355101), as in step 4 of reaction sequence 38.

[Reaction sequence 73]
Step 1: 4-Hydroxybenzoate + all-trans-Polyprenyl diphosphate <=> 4-Hydroxy-3-polyprenylbenzoate. all-trans-Polyprenyl diphosphate + 4-Hydroxybenzoate <=> 4-Hydroxy-3-polyprenylbenzoate + Diphosphate (R05000, EC 2.5.1.39). Catalysed by 4-hydroxybenzoate polyprenyltransferase: 107356226.
Step 2: 4-Hydroxy-3-polyprenylbenzoate <=> 3,4-Dihydroxy-5-polyprenylbenzoate. 4-Hydroxy-3-polyprenylbenzoate + 2 Reduced [2Fe-2S] ferredoxin + Oxygen + 2 H+ <=> 3,4-Dihydroxy-5-polyprenylbenzoate + 2 Oxidized [2Fe-2S] ferredoxin + H2O (R08770, EC 1.14.15.45). Catalysed by 4-hydroxy-3-polyprenylbenzoate 5-hydroxylase / 2-methoxy-6-polyprenylphenol 4-hydroxylase: 107356668.
Step 3: 3,4-Dihydroxy-5-polyprenylbenzoate <=> 3-Methoxy-4-hydroxy-5-polyprenylbenzoate. 3,4-Dihydroxy-5-polyprenylbenzoate + S-Adenosyl-L-methionine <=> 3-Methoxy-4-hydroxy-5-polyprenylbenzoate + S-Adenosyl-L-homocysteine (R08771, EC 2.1.1.114). Catalysed by polyprenyldihydroxybenzoate methyltransferase / 3-demethylubiquinol 3-O-methyltransferase: 107335639.
Step 4: 3-Methoxy-4-hydroxy-5-polyprenylbenzoate <=> 2-Polyprenyl-6-methoxyphenol. 3-Methoxy-4-hydroxy-5-polyprenylbenzoate <=> 2-Polyprenyl-6-methoxyphenol + CO2 (R08772, EC 4.1.1.130). Catalysed by 4-hydroxy-3-methoxy-5-polyprenylbenzoate decarboxylase: 107332974.
Step 5: 2-Polyprenyl-6-methoxyphenol <=> 2-Methoxy-6-all-trans-polyprenyl-1,4-benzoquinol. 2-Polyprenyl-6-methoxyphenol + 2 Reduced [2Fe-2S] ferredoxin + Oxygen + 2 H+ <=> 2-Methoxy-6-all-trans-polyprenyl-1,4-benzoquinol + 2 Oxidized [2Fe-2S] ferredoxin + H2O (R13426, EC 1.14.15.46). Catalysed by 4-hydroxy-3-polyprenylbenzoate 5-hydroxylase / 2-methoxy-6-polyprenylphenol 4-hydroxylase: 107356668.

The pathway described above: Metabolic pathways - Acropora digitifera (stony coral)
KEGG pathway adf01100
